Lipopolysaccharide biosynthesis in Salmonella enterica subsp enterica serovar Typhimurium str STm2
Subsystem of AGORA2 Salmonella enterica subsp enterica serovar Typhimurium str STm2, a genome-scale metabolic model of Salmonella enterica subsp enterica serovar Typhimurium str STm2, version 2.01. It holds 30 reactions and 31 genes.

reaction | equation | compartment | EC | gene rule | PMID
KDOPSr: 3-deoxy-D-manno-octulosonic-acid 8-phosphate synthease, reversible | D-Arabinose 5-phosphate + Water + Phosphoenolpyruvate <=> 3-Deoxy-D-manno-octulosonate 8-phosphate + hydrogenphosphate | cytosol | 2.5.1.55 | B572_RS05540 | -
KDOPP: 3-deoxy-manno-octulosonate-8-phosphatase | Water + 3-Deoxy-D-manno-octulosonate 8-phosphate => 3-Deoxy-D-manno-2-octulosonate + hydrogenphosphate | cytosol | 3.1.3.45 | B572_RS21305 | -
KDOCT2: 3-deoxy-manno-octulosonate cytidylyltransferase | CTP + 3-Deoxy-D-manno-2-octulosonate => CMP-3-deoxy-D-manno-octulosonate + Diphosphate | cytosol | 2.7.7.38 | (B572_RS21875 or WP_000011576.1) or (B572_RS13035 or WP_000922422.1) | -
CDOSKT: 3-deoxy-D-manno-octulosonic acid transferase | CMP-3-deoxy-D-manno-octulosonate + KDO-lipid IV(A) <=> CMP + proton + KDO(2)-lipid IV(A) | cytosol | 2.4.99.13 | - | -
EDTXS1: Endotoxin Synthesis (lauroyl transferase) | Dodecanoyl-ACP (n-C12:0ACP) + KDO(2)-lipid IV(A) => acyl carrier protein + KDO(2)-lipid IV(A) with laurate | cytosol | 2.3.1.- | B572_RS12530 or B572_RS19385 or WP_000163973.1 or B572_RS20060 | -
EDTXS2: Endotoxin Synthesis (myristoyl transferase) | KDO(2)-lipid IV(A) with laurate + Myristoyl-ACP (n-C14:0ACP) => acyl carrier protein + KDO(2)-lipid (A) | cytosol | 2.3.1.- | - | -
HEPT1: heptosyltransferase I (LPS core synthesis) | ADP-L-glycero-D-manno-heptose + KDO(2)-lipid (A) => ADP + proton + heptosyl-kdo2-lipidA | cytosol | 2.4.1.- | B572_RS03465 | -
HEPT2: heptosyltransferase II (LPS core synthesis) | ADP-L-glycero-D-manno-heptose + heptosyl-kdo2-lipidA => ADP + proton + heptosyl-heptosyl-kdo2-lipidA | cytosol | 2.4.1.- | B572_RS03460 | -
HEPK1: LPS heptose kinase I (LPS core synthesis) | ATP + heptosyl-heptosyl-kdo2-lipidA => ADP + proton + phospho-heptosyl-heptosyl-kdo2-lipidA | cytosol | 2.7.1.166 | B572_RS03515 | -
HEPT3: heptosyltransferase III (LPS core synthesis) | ADP-L-glycero-D-manno-heptose + phospho-heptosyl-heptosyl-kdo2-lipidA => ADP + proton + heptosyl-phospho-heptosyl-heptosyl-kdo2-lipidA | cytosol | 2.4.1.- | B572_RS03525 | -
HEPK2: LPS heptose kinase II (LPS core synthesis) | ATP + heptosyl-phospho-heptosyl-heptosyl-kdo2-lipidA => ADP + proton + phospho-heptosyl-phospho-heptosyl-heptosyl-kdo2-lipidA | cytosol | 2.7.1.167 | B572_RS03485 | -
MOAT3C: 3-deoxy-D-manno-octulosonic acid transferase III (LPS core biosynthesis) | CMP-3-deoxy-D-manno-octulosonate + phospho-heptosyl-phospho-heptosyl-heptosyl-kdo2-lipidA => CMP + proton + kdo-phospho-heptosyl-phospho-heptosyl-heptosyl-kdo2-lipidA | cytosol | 2.4.99.12 | B572_RS03480 | -
RHAT1: rhamnosyltransferase I (LPS core biosynthesis) | dTDP-L-rhamnose + kdo-phospho-heptosyl-phospho-heptosyl-heptosyl-kdo2-lipidA => dTDP + proton + inner core oligosaccharide lipid A (E coli) | cytosol | 2.4.1.- | - | -
GLCTR1: glucosyltransferase I (LPS core synthesis) | inner core oligosaccharide lipid A (E coli) + UDPglucose => glucosyl-inner core oligosaccharide lipid A + proton + UDP | cytosol | 2.4.1.- | B572_RS03520 | -
GALT1: galactosyltransferase I (LPS core synthesis) | glucosyl-inner core oligosaccharide lipid A + UDPglucose => galactosyl-glucosyl-inner core oligosaccharide lipid A + proton + UDP | cytosol | 2.4.1.- | B572_RS03500 | -
GLCTR2: glucosyltransferase II (LPS core synthesis) | galactosyl-glucosyl-inner core oligosaccharide lipid A + UDPglucose => glucosyl-galactosyl-glucosyl-inner core oligosaccharide lipid A + proton + UDP | cytosol | 2.4.1.- | - | -
GLCTR3: glucosyltransferase III (LPS core synthesis) | glucosyl-galactosyl-glucosyl-inner core oligosaccharide lipid A + UDPglucose => glucosyl-glucosyl-galactosyl-glucosyl-inner core oligosaccharide lipid A + proton + UDP | cytosol | 2.4.1.- | - | -
HEPT4: heptosyltransferase IV (LPS core synthesis) | ADP-L-glycero-D-manno-heptose + glucosyl-glucosyl-galactosyl-glucosyl-inner core oligosaccharide lipid A => ADP + core oligosaccharide lipid A + proton | cytosol | 2.4.1.56 | B572_RS03475 | -
MOAT: 3-deoxy-D-manno-octulosonic acid transferase | CMP-3-deoxy-D-manno-octulosonate + 2,3,23-Tetrakis(beta-hydroxymyristoyl)-D-glucosaminyl-1,6-beta-D-glucosamine 1,4-bisphosphate => CMP + proton + KDO-lipid IV(A) | cytosol | 2.4.99.12 | - | -
S7PIr: sedoheptulose 7-phosphate isomerase (reversible) | Sedoheptulose 7-phosphate <=> D-Glycero-D-manno-heptose 7-phosphate | cytosol | 5.3.1.- | - | -
GMHEPK: D-glycero-D-manno-heptose 7-phosphate kinase | ATP + D-Glycero-D-manno-heptose 7-phosphate => ADP + D-Glycero-D-manno-heptose 1,7-bisphosphate + proton | cytosol | 2.7.1.167, 2.7.7.70 | - | -
GMHEPPA: D-glycero-D-manno-heptose 1,7-bisphosphate phosphatase | D-Glycero-D-manno-heptose 1,7-bisphosphate + Water => D-Glycero-D-manno-heptose 1-phosphate + hydrogenphosphate | cytosol | 3.1.3.82, 3.1.3.83 | B572_RS12905 | -
GMHEPAT: D-glycero-D-manno-hepose 1-phosphate adenyltransferase | ATP + D-Glycero-D-manno-heptose 1-phosphate + proton => ADP-D-glycero-D-manno-heptose + Diphosphate | cytosol | 2.7.1.167, 2.7.7.70 | - | -
AGMHE: ADP-D-glycero-D-manno-heptose epimerase | ADP-D-glycero-D-manno-heptose => ADP-L-glycero-D-manno-heptose | cytosol | 5.1.3.20 | B572_RS03455 or WP_000525751.1 | -
TDPDRRr: dTDP-4-dehydrorhamnose reductase, reversible | dTDP-4-dehydro-6-deoxy-L-mannose(2-) + proton + Nicotinamide adenine dinucleotide phosphate - reduced <=> dTDP-L-rhamnose + Nicotinamide adenine dinucleotide phosphate | cytosol | 1.1.1.133 | B572_RS09575 or B572_RS09575 | -
UHGADA: UDP-3-O-acetylglucosamine deacetylase | Water + UDP-3-O-(3-hydroxytetradecanoyl)-N-acetylglucosamine => Acetate + UDP-3-O-(3-hydroxytetradecanoyl)-D-glucosamine | cytosol | 3.5.1.108 | B572_RS13515 or WP_000595487.1 | -
U23GAAT: UDP-3-O-(3-hydroxymyristoyl)glucosamine acyltransferase | (R)-3-Hydroxytetradecanoyl-[acyl-carrier protein] + UDP-3-O-(3-hydroxytetradecanoyl)-D-glucosamine => acyl carrier protein + proton + UDP-2,3-bis(3-hydroxytetradecanoyl)glucosamine | cytosol | 2.3.1.191 | B572_RS13015 | -
LPADSS: Lipid A disaccaride synthase | 2,3-Bis(3-hydroxytetradecanoyl)-beta-D-glucosaminyl 1-phosphate + UDP-2,3-bis(3-hydroxytetradecanoyl)glucosamine => proton + Lipid A Disaccharide + UDP | cytosol | 2.4.1.182 | B572_RS13000 or WP_000741212.1 | -
TDSK: Tetraacyldisaccharide 4kinase | ATP + Lipid A Disaccharide => ADP + proton + 2,3,23-Tetrakis(beta-hydroxymyristoyl)-D-glucosaminyl-1,6-beta-D-glucosamine 1,4-bisphosphate | cytosol | 2.7.1.130 | B572_RS21890 or WP_000561681.1 | -
USHD: UDP-sugar hydrolase | Water + UDP-2,3-bis(3-hydroxytetradecanoyl)glucosamine => 2 proton + 2,3-Bis(3-hydroxytetradecanoyl)-beta-D-glucosaminyl 1-phosphate + UMP | cytosol | 3.6.1.45 | B572_RS01150 | -

Genes: B572_RS03455, WP_000525751.1, B572_RS12530, B572_RS19385, WP_000163973.1, B572_RS20060, B572_RS03500, B572_RS03520, B572_RS12905, B572_RS03515, B572_RS03485, B572_RS03465, B572_RS03460, B572_RS03525, B572_RS03475, B572_RS21875, WP_000011576.1, B572_RS13035, WP_000922422.1, B572_RS21305, B572_RS05540, B572_RS13000, WP_000741212.1, B572_RS03480, B572_RS09575, B572_RS21890, WP_000561681.1, B572_RS13015, B572_RS13515, WP_000595487.1, B572_RS01150